A KEGG organism pathway
Organism: Candidatus Carsonella ruddii PC (Prokaryotes > Bacteria > other Gammaproteobacteria > Carsonella)
Projected from a reference pathway through KEGG orthologs, so not all of it need apply to this organism.

[Genes]
* rpoA (A357_0163): DNA-directed RNA polymerase subunit alpha [K03040; EC 2.7.7.6]
* rpoB (A357_0190): DNA-directed RNA polymerase subunit beta [K03043; EC 2.7.7.6]
* rpoC (A357_0189): DNA-directed RNA polymerase subunit beta' [K03046; EC 2.7.7.6]

This pathway is RNA polymerase - Candidatus Carsonella ruddii PC.
KEGG pathway crv03020
Class: Genetic Information Processing > Transcription
